Pathway: Biosynthesis of amino acids - Pipistrellus kuhlii (Kuhl's pipistrelle)
KEGG pathway pkl01230
Organism: Pipistrellus kuhlii (Kuhl's pipistrelle) (Eukaryotes > Animals > Mammals > Chiroptera)
Projected from a reference pathway through KEGG orthologs, so not all of it need apply to this organism.
Class: Pathway map

Glycolysis, core module involving three-carbon compounds (module M00002, complete in this genome):
(1) Glycerone phosphate <=> D-Glyceraldehyde 3-phosphate. D-Glyceraldehyde 3-phosphate <=> Glycerone phosphate (R01015, EC 5.3.1.1). Catalysed by triosephosphate isomerase (TIM): TPI1 (118730184).
(2) D-Glyceraldehyde 3-phosphate <=> 3-Phospho-D-glyceroyl phosphate. D-Glyceraldehyde 3-phosphate + Orthophosphate + NAD+ <=> 3-Phospho-D-glyceroyl phosphate + NADH + H+ (R01061, EC 1.2.1.12). Catalysed by glyceraldehyde 3-phosphate dehydrogenase (phosphorylating): GAPDH (118728688), 118730754.
(3) 3-Phospho-D-glyceroyl phosphate <=> 3-Phospho-D-glycerate. ATP + 3-Phospho-D-glycerate <=> ADP + 3-Phospho-D-glyceroyl phosphate (R01512, EC 2.7.2.3). Catalysed by phosphoglycerate kinase: PGK2 (118705810), PGK1 (118719952).
(4) 3-Phospho-D-glycerate <=> 2-Phospho-D-glycerate. 2-Phospho-D-glycerate <=> 3-Phospho-D-glycerate (R01518, EC 5.4.2.11). Catalysed by 2,3-bisphosphoglycerate-dependent phosphoglycerate mutase: PGAM2 (118717995), PGAM1 (118719358).
(5) 2-Phospho-D-glycerate <=> Phosphoenolpyruvate. 2-Phospho-D-glycerate <=> Phosphoenolpyruvate + H2O (R00658, EC 4.2.1.11). Catalysed by enolase 1/2/3: ENO3 (118727006), ENO2 (118730179), ENO1 (118731993); enolase 4: ENO4 (118719522).
(6) Phosphoenolpyruvate => Pyruvate. ATP + Pyruvate <=> ADP + Phosphoenolpyruvate (R00200, EC 2.7.1.40). Catalysed by pyruvate kinase: 118725984, PKM (118729440); pyruvate kinase isozymes R/L: PKLR (118721629).

Urea cycle (module M00029, complete in this genome):
(1) Ammonia => Carbamoyl phosphate. 2 ATP + Ammonia + CO2 + H2O <=> 2 ADP + Orthophosphate + Carbamoyl phosphate (R00149, EC 6.3.4.16). Catalysed by carbamoyl-phosphate synthase (ammonia): CPS1 (118709020).
(2) Carbamoyl phosphate + L-Ornithine => L-Citrulline. Carbamoyl phosphate + L-Ornithine <=> Orthophosphate + L-Citrulline (R01398, EC 2.1.3.3). Catalysed by ornithine carbamoyltransferase: OTC (118731740).
(3) L-Citrulline + L-Aspartate => N-(L-Arginino)succinate. ATP + L-Citrulline + L-Aspartate <=> AMP + Diphosphate + N-(L-Arginino)succinate (R01954, EC 6.3.4.5). Catalysed by argininosuccinate synthase: ASS1 (118706639).
(4) N-(L-Arginino)succinate => L-Arginine + Fumarate. N-(L-Arginino)succinate <=> Fumarate + L-Arginine (R01086, EC 4.3.2.1). Catalysed by argininosuccinate lyase: ASL (118702917).
(5) L-Arginine => L-Ornithine + Urea. L-Arginine + H2O <=> L-Ornithine + Urea (R00551, EC 3.5.3.1). Catalysed by arginase: ARG1 (118705142), ARG2 (118716356).

Pentose phosphate pathway, non-oxidative phase, fructose-6P => ribose-5P (module M00007, complete in this genome):
(1) D-Fructose 6-phosphate + D-Glyceraldehyde 3-phosphate <=> D-Erythrose 4-phosphate + D-Xylulose 5-phosphate (R01067, EC 2.2.1.1). Catalysed by transketolase: TKTL1 (118706452), TKTL2 (118711693), TKT (118715128).
(2) D-Erythrose 4-phosphate + D-Fructose 6-phosphate <=> Sedoheptulose 7-phosphate + D-Glyceraldehyde 3-phosphate. Sedoheptulose 7-phosphate + D-Glyceraldehyde 3-phosphate <=> D-Erythrose 4-phosphate + D-Fructose 6-phosphate (R08575, EC 2.2.1.2). Catalysed by transaldolase: TALDO1 (118717954), 118729498.
(3) Sedoheptulose 7-phosphate + D-Glyceraldehyde 3-phosphate <=> D-Ribose 5-phosphate + D-Xylulose 5-phosphate (R01641, EC 2.2.1.1). Catalysed by transketolase: TKTL1, TKTL2, TKT.
(4) D-Xylulose 5-phosphate <=> D-Ribulose 5-phosphate. D-Ribulose 5-phosphate <=> D-Xylulose 5-phosphate (R01529, EC 5.1.3.1). Catalysed by ribulose-phosphate 3-epimerase: RPE (118709026).
(5) D-Ribulose 5-phosphate <=> D-Ribose 5-phosphate. D-Ribose 5-phosphate <=> D-Ribulose 5-phosphate (R01056, EC 5.3.1.6). Catalysed by ribose 5-phosphate isomerase A: RPIA (118723430).

Citrate cycle, first carbon oxidation, oxaloacetate => 2-oxoglutarate (module M00010, complete in this genome):
(1) Oxaloacetate + Acetyl-CoA => Citrate. Citrate + CoA <=> Acetyl-CoA + H2O + Oxaloacetate (R00351, EC 2.3.3.1). Catalysed by citrate synthase: CS (118728628), 118731205.
(2) Citrate => Isocitrate. Citrate <=> cis-Aconitate + H2O (R01325, EC 4.2.1.3). Catalysed by aconitate hydratase: ACO2 (118729156), ACO1 (118732201). Then: Isocitrate <=> cis-Aconitate + H2O (R01900, EC 4.2.1.3). Catalysed by aconitate hydratase: ACO2, ACO1. Alternatively: Citrate <=> Isocitrate (R01324, EC 4.2.1.3). Catalysed by aconitate hydratase: ACO2, ACO1.
(3) Isocitrate => 2-Oxoglutarate. Isocitrate + NADP+ <=> Oxalosuccinate + NADPH + H+ (R01899, EC 1.1.1.42). Catalysed by isocitrate dehydrogenase: IDH2 (118706344), IDH1 (118709989). Then: Oxalosuccinate <=> 2-Oxoglutarate + CO2 (R00268, EC 1.1.1.42). Catalysed by isocitrate dehydrogenase: IDH2, IDH1. Alternatively: Isocitrate + NADP+ <=> 2-Oxoglutarate + CO2 + NADPH + H+ (R00267, EC 1.1.1.42). Catalysed by isocitrate dehydrogenase: IDH2, IDH1. Alternatively: Isocitrate + NAD+ <=> 2-Oxoglutarate + CO2 + NADH + H+ (R00709, EC 1.1.1.41). Catalysed by isocitrate dehydrogenase (NAD+): IDH3B (118708208), IDH3G (118714709), IDH3A (118719739).

Serine biosynthesis, glycerate-3P => serine (module M00020, complete in this genome):
(1) 3-Phospho-D-glycerate <=> 3-Phosphonooxypyruvate. 3-Phospho-D-glycerate + NAD+ <=> 3-Phosphonooxypyruvate + NADH + H+ (R01513, EC 1.1.1.95). Catalysed by D-3-phosphoglycerate dehydrogenase / 2-oxoglutarate reductase: PHGDH (118727128).
(2) 3-Phosphonooxypyruvate <=> O-Phospho-L-serine. O-Phospho-L-serine + 2-Oxoglutarate <=> 3-Phosphonooxypyruvate + L-Glutamate (R04173, EC 2.6.1.52). Catalysed by phosphoserine aminotransferase: PSAT1 (118716459).
(3) O-Phospho-L-serine => L-Serine. O-Phospho-L-serine + H2O <=> L-Serine + Orthophosphate (R00582, EC 3.1.3.3). Catalysed by phosphoserine phosphatase: PSPH (118702922).

Proline biosynthesis, glutamate => proline (module M00015, complete in this genome):
(1) L-Glutamate => L-Glutamyl 5-phosphate. ATP + L-Glutamate <=> ADP + L-Glutamyl 5-phosphate (R00239, EC 2.7.2.11). Catalysed by delta-1-pyrroline-5-carboxylate synthetase: ALDH18A1 (118719326).
(2) L-Glutamyl 5-phosphate => L-Glutamate 5-semialdehyde. L-Glutamate 5-semialdehyde + Orthophosphate + NADP+ <=> L-Glutamyl 5-phosphate + NADPH + H+ (R03313, EC 1.2.1.41). Catalysed by delta-1-pyrroline-5-carboxylate synthetase: ALDH18A1.
(3) L-Glutamate 5-semialdehyde => (S)-1-Pyrroline-5-carboxylate. L-Glutamate 5-semialdehyde <=> (S)-1-Pyrroline-5-carboxylate + H2O (R03314). Non-enzymatic.
(4) (S)-1-Pyrroline-5-carboxylate => L-Proline. L-Proline + NADP+ <=> (S)-1-Pyrroline-5-carboxylate + NADPH + H+ (R01251, EC 1.5.1.2). Catalysed by pyrroline-5-carboxylate reductase: PYCR1 (118704535), PYCR2 (118727637).

Cysteine biosynthesis, homocysteine + serine => cysteine (module M00338, complete in this genome):
(1) L-Serine + L-Homocysteine => L-Cystathionine. L-Serine + L-Homocysteine <=> L-Cystathionine + H2O (R01290, EC 4.2.1.22). Catalysed by cystathionine beta-synthase: CBS (118723895).
(2) L-Cystathionine => L-Cysteine. L-Cystathionine + H2O <=> L-Cysteine + Ammonia + 2-Oxobutanoate (R01001, EC 4.4.1.1). Catalysed by cystathionine gamma-lyase: CTH (118723664).

Further reactions:
- 3-Methyl-2-oxobutanoic acid <=> L-Valine. L-Valine + 2-Oxoglutarate <=> 3-Methyl-2-oxobutanoic acid + L-Glutamate (R01214, EC 2.6.1.42). Catalysed by branched-chain amino acid aminotransferase: BCAT2 (118712168), BCAT1 (118729854).
- (S)-3-Methyl-2-oxopentanoic acid <=> L-Isoleucine. L-Isoleucine + 2-Oxoglutarate <=> (S)-3-Methyl-2-oxopentanoic acid + L-Glutamate (R02199, EC 2.6.1.42). Catalysed by branched-chain amino acid aminotransferase: BCAT2, BCAT1.
- L-Homocysteine => L-Methionine. 5-Methyltetrahydrofolate + L-Homocysteine <=> Tetrahydrofolate + L-Methionine (R00946, EC 2.1.1.13). Catalysed by 5-methyltetrahydrofolate--homocysteine methyltransferase: MTR (118727616).
- L-Glutamate => N-Acetyl-L-glutamate. Acetyl-CoA + L-Glutamate <=> CoA + N-Acetyl-L-glutamate (R00259, EC 2.3.1.1). Catalysed by N-acetylglutamate synthase: NAGS (118726335).
- L-Threonine => 2-Oxobutanoate. L-Threonine <=> 2-Oxobutanoate + Ammonia (R00996, EC 4.3.1.19). Catalysed by L-serine/L-threonine ammonia-lyase: SDSL (118725569), SDS (118725570).
- L-Methionine => S-Adenosyl-L-methionine. Orthophosphate + Diphosphate + S-Adenosyl-L-methionine <=> ATP + L-Methionine + H2O (R00177, EC 2.5.1.6). Catalysed by S-adenosylmethionine synthetase: MAT2B (118711187), 118711474, MAT2A (118717611), MAT1A (118719075).
- N-Acetylornithine => L-Ornithine. N-Acetylornithine + H2O <=> Acetate + L-Ornithine (R00669, EC 3.5.1.14). Catalysed by aminoacylase: 118715612.
- D-Fructose 6-phosphate <=> D-Fructose 1,6-bisphosphate. ATP + D-Fructose 6-phosphate <=> ADP + D-Fructose 1,6-bisphosphate (R00756, EC 2.7.1.11). Catalysed by 6-phosphofructokinase 1: PFKP (118702396), PFKL (118723219), PFKM (118730893).
- D-Fructose 1,6-bisphosphate <=> D-Glyceraldehyde 3-phosphate. D-Fructose 1,6-bisphosphate <=> Glycerone phosphate + D-Glyceraldehyde 3-phosphate (R01068, EC 4.1.2.13). Catalysed by fructose-bisphosphate aldolase, class I: ALDOC (118702608), ALDOA (118704884), ALDOB (118716244).
- Phenylpyruvate => L-Phenylalanine. L-Phenylalanine + 2-Oxoglutarate <=> Phenylpyruvate + L-Glutamate (R00694, EC 2.6.1.1). Catalysed by aspartate aminotransferase, cytoplasmic: GOT1 (118719389), GOT1L1 (118729716); aspartate aminotransferase, mitochondrial: GOT2 (118720406).
- 3-(4-Hydroxyphenyl)pyruvate => L-Tyrosine. L-Tyrosine + 2-Oxoglutarate <=> 3-(4-Hydroxyphenyl)pyruvate + L-Glutamate (R00734, EC 2.6.1.1). Catalysed by aspartate aminotransferase, cytoplasmic: GOT1, GOT1L1; aspartate aminotransferase, mitochondrial: GOT2.
- D-Ribose 5-phosphate => 5-Phospho-alpha-D-ribose 1-diphosphate. ATP + D-Ribose 5-phosphate <=> AMP + 5-Phospho-alpha-D-ribose 1-diphosphate (R01049, EC 2.7.6.1). Catalysed by ribose-phosphate pyrophosphokinase: 118712557, 118715336, PRPS2 (118719871), 118728674, PRPS1 (118731879).
- Pyruvate => Oxaloacetate. ATP + Pyruvate + HCO3- <=> ADP + Orthophosphate + Oxaloacetate (R00344, EC 6.4.1.1). Catalysed by pyruvate carboxylase: PC (118706974).
- L-Aspartate <=> Oxaloacetate. L-Aspartate + 2-Oxoglutarate <=> Oxaloacetate + L-Glutamate (R00355, EC 2.6.1.1). Catalysed by aspartate aminotransferase, cytoplasmic: GOT1, GOT1L1; aspartate aminotransferase, mitochondrial: GOT2.
- L-Aspartate => L-Asparagine. ATP + L-Aspartate + L-Glutamine + H2O <=> AMP + Diphosphate + L-Asparagine + L-Glutamate (R00578, EC 6.3.5.4). Catalysed by asparagine synthase (glutamine-hydrolysing): ASNS (118714262).
- L-Glutamate => L-Glutamine. ATP + L-Glutamate + Ammonia <=> ADP + Orthophosphate + L-Glutamine (R00253, EC 6.3.1.2). Catalysed by glutamine synthetase: GLUL (118721786).
- Glycine <=> L-Serine. 5,10-Methylenetetrahydrofolate + Glycine + H2O <=> Tetrahydrofolate + L-Serine (R00945, EC 2.1.2.1). Catalysed by glycine hydroxymethyltransferase: SHMT1 (118726739), SHMT2 (118728912).
- L-Serine => Pyruvate. L-Serine <=> Pyruvate + Ammonia (R00220, EC 4.3.1.17, 4.3.1.19). Catalysed by L-serine/L-threonine ammonia-lyase: SDSL, SDS.
- 2-Oxoglutarate <=> L-Glutamate. L-Alanine + 2-Oxoglutarate <=> Pyruvate + L-Glutamate (R00258, EC 2.6.1.2). Catalysed by alanine transaminase: GPT (118710158), GPT2 (118719742).
- (S)-1-Pyrroline-5-carboxylate => L-Proline. L-Proline + NAD+ <=> (S)-1-Pyrroline-5-carboxylate + NADH + H+ (R01248, EC 1.5.1.2). Catalysed by pyrroline-5-carboxylate reductase: PYCR1, PYCR2.
- L-Phenylalanine => L-Tyrosine. Tetrahydrobiopterin + L-Phenylalanine + Oxygen <=> Dihydrobiopterin + L-Tyrosine + H2O (R01795, EC 1.14.16.1). Catalysed by phenylalanine-4-hydroxylase: PAH (118729274).
- L-Leucine <=> 4-Methyl-2-oxopentanoate. L-Leucine + 2-Oxoglutarate <=> 4-Methyl-2-oxopentanoate + L-Glutamate (R01090, EC 2.6.1.42). Catalysed by branched-chain amino acid aminotransferase: BCAT2, BCAT1.

Modules complete in this genome:
- Serine biosynthesis, glycerate-3P => serine (M00020)
- Urea cycle (M00029)
- Cysteine biosynthesis, homocysteine + serine => cysteine (M00338)
- Citrate cycle, first carbon oxidation, oxaloacetate => 2-oxoglutarate (M00010)
- Glycolysis, core module involving three-carbon compounds (M00002)
- PRPP biosynthesis, ribose-5P => PRPP (M00005)
- Pentose phosphate pathway, non-oxidative phase, fructose-6P => ribose-5P (M00007)
- Proline biosynthesis, glutamate => proline (M00015)
- Arginine biosynthesis, ornithine => arginine (M00844)
